One subsystem of P1_B7 (Mvgnu/glyclact), a genome-scale metabolic model of an organism or community that the file does not name: 283 reactions and 15 genes (part 1 of 3).
The model file names no subsystems; reactions are grouped by the subsystem or pathway that their identifiers have in BiGG, VMH, KEGG or MetaCyc, so a group may be only a fragment of its pathway.

1. (R)-Propane-1,2-diol transport via diffusion (extracellular to periplasm)
   (R)-Propane-1,2-diol [extracellular space] ⇌ (R)-Propane-1,2-diol [periplasm]
   Genes: OAECIDCC_00083 or OAECIDCC_00945 or OAECIDCC_01752 or OAECIDCC_01848 or OAECIDCC_02895 or OAECIDCC_03715
   MetaNetX MNXR94683

2. (S)-Propane-1,2-diol transport via diffusion (extracellular to periplasm)
   (S)-Propane-1,2-diol [extracellular space] ⇌ (S)-Propane-1,2-diol [periplasm]
   Genes: OAECIDCC_00083 or OAECIDCC_00945 or OAECIDCC_01752 or OAECIDCC_01848 or OAECIDCC_02895 or OAECIDCC_03715
   MetaNetX MNXR94684

3. 23cAMP transport via diffusion (extracellular to periplasm)
   2',3'-Cyclic AMP [extracellular space] ⇌ 2',3'-Cyclic AMP [periplasm]
   Genes: OAECIDCC_00083 or OAECIDCC_00945 or OAECIDCC_01752 or OAECIDCC_01848 or OAECIDCC_02895 or OAECIDCC_03715
   MetaNetX MNXR94718

4. 23cCMP transport via diffusion (extracellular to periplasm)
   2',3'-Cyclic CMP [extracellular space] ⇌ 2',3'-Cyclic CMP [periplasm]
   Genes: OAECIDCC_00083 or OAECIDCC_00945 or OAECIDCC_01752 or OAECIDCC_01848 or OAECIDCC_02895 or OAECIDCC_03715
   MetaNetX MNXR94720

5. 23cGMP transport via diffusion (extracellular to periplasm)
   2',3'-Cyclic GMP [extracellular space] ⇌ 2',3'-Cyclic GMP [periplasm]
   Genes: OAECIDCC_00083 or OAECIDCC_00945 or OAECIDCC_01752 or OAECIDCC_01848 or OAECIDCC_02895 or OAECIDCC_03715
   MetaNetX MNXR94721

6. 23cUMP transport via diffusion (extracellular to periplasm)
   2',3'-Cyclic UMP [extracellular space] ⇌ 2',3'-Cyclic UMP [periplasm]
   Genes: OAECIDCC_00083 or OAECIDCC_00945 or OAECIDCC_01752 or OAECIDCC_01848 or OAECIDCC_02895 or OAECIDCC_03715
   MetaNetX MNXR94726

7. 2,3-diaminopropionate transport via diffusion
   2,3-diaminopropionate [extracellular space] ⇌ 2,3-diaminopropionate [periplasm]
   Genes: OAECIDCC_00083 or OAECIDCC_00945 or OAECIDCC_01752 or OAECIDCC_01848 or OAECIDCC_02895 or OAECIDCC_03715
   MetaNetX MNXR94728

8. Meso-2,6-Diaminoheptanedioate transport via diffusion (extracellular to periplasm)
   Meso-2,6-Diaminoheptanedioate [extracellular space] ⇌ Meso-2,6-Diaminoheptanedioate [periplasm]
   Genes: OAECIDCC_00083 or OAECIDCC_00945 or OAECIDCC_01752 or OAECIDCC_01848 or OAECIDCC_02895 or OAECIDCC_03715
   MetaNetX MNXR94741

9. D Glycerate 2 phosphate transport via diffusion extracellular to periplasm
   D-Glycerate 2-phosphate [extracellular space] ⇌ D-Glycerate 2-phosphate [periplasm]
   Genes: OAECIDCC_00083 or OAECIDCC_00945 or OAECIDCC_01752 or OAECIDCC_03715
   MetaNetX MNXR94826

10. Dihydroxyphenylacetaldehyde transport via diffusion (extracellular to periplasm)
   3,4-Dihydroxyphenylacetaldehyde [extracellular space] ⇌ 3,4-Dihydroxyphenylacetaldehyde [periplasm]
   Genes: OAECIDCC_00083 or OAECIDCC_00945 or OAECIDCC_01752 or OAECIDCC_01848 or OAECIDCC_02895 or OAECIDCC_03715
   MetaNetX MNXR94848

11. 3AMP transport via diffusion (extracellular to periplasm)
   3 AMP [extracellular space] ⇌ 3 AMP [periplasm]
   Genes: OAECIDCC_00083 or OAECIDCC_00945 or OAECIDCC_01752 or OAECIDCC_01848 or OAECIDCC_02895 or OAECIDCC_03715
   MetaNetX MNXR94857

12. 3CMP transport via diffusion (extracellular to periplasm)
   3 CMP [extracellular space] ⇌ 3 CMP [periplasm]
   Genes: OAECIDCC_00083 or OAECIDCC_00945 or OAECIDCC_01752 or OAECIDCC_01848 or OAECIDCC_02895 or OAECIDCC_03715
   MetaNetX MNXR94861

13. 3GMP transport via diffusion (extracellular to periplasm)
   Guanosine 3 phosphate [extracellular space] ⇌ Guanosine 3 phosphate [periplasm]
   Genes: OAECIDCC_00083 or OAECIDCC_00945 or OAECIDCC_01752 or OAECIDCC_01848 or OAECIDCC_02895 or OAECIDCC_03715
   MetaNetX MNXR94868

14. LalaDgluMdap (tripeptide) transport via diffusion (extracellular to periplasm)
   L-alanine-D-glutamate-meso-2,6-diaminoheptanedioate [extracellular space] ⇌ L-alanine-D-glutamate-meso-2,6-diaminoheptanedioate [periplasm]
   Genes: OAECIDCC_00083 or OAECIDCC_00945 or OAECIDCC_01752 or OAECIDCC_01848 or OAECIDCC_02895 or OAECIDCC_03715
   MetaNetX MNXR94971

15. 3 Phospho D glycerate transport via diffusion extracellular to periplasm
   3-Phospho-D-glycerate [extracellular space] ⇌ 3-Phospho-D-glycerate [periplasm]
   Genes: OAECIDCC_00083 or OAECIDCC_00945 or OAECIDCC_01752 or OAECIDCC_03715
   MetaNetX MNXR94974

16. 3UMP transport via diffusion (extracellular to periplasm)
   3 UMP [extracellular space] ⇌ 3 UMP [periplasm]
   Genes: OAECIDCC_00083 or OAECIDCC_00945 or OAECIDCC_01752 or OAECIDCC_01848 or OAECIDCC_02895 or OAECIDCC_03715
   MetaNetX MNXR94983

17. 3 hydroxyphenylacetic acid transport via diffusion extracellular to periplasm
   3 Hydroxyphenylacetic acid C8H8O3 [extracellular space] ⇌ 3 Hydroxyphenylacetic acid C8H8O3 [periplasm]
   Genes: OAECIDCC_00945 or OAECIDCC_01752 or OAECIDCC_02895 or OAECIDCC_03715
   MetaNetX MNXR94986

18. 4-hydroxy-benzyl alcohol transport via diffusion (extracellular to periplasm)
   4-Hydroxy-benzyl alcohol [extracellular space] ⇌ 4-Hydroxy-benzyl alcohol [periplasm]
   Genes: OAECIDCC_00615 or OAECIDCC_04660
   MetaNetX MNXR95007

19. 4-hydroxyphenylacetaldehyde transport via diffusion (extracellular to periplasm)
   4-Hydroxyphenylacetaldehyde [extracellular space] ⇌ 4-Hydroxyphenylacetaldehyde [periplasm]
   Genes: OAECIDCC_00083 or OAECIDCC_00945 or OAECIDCC_01752 or OAECIDCC_01848 or OAECIDCC_02895 or OAECIDCC_03715
   MetaNetX MNXR95017

20. LalaDgluMdapDala (pentapeptide) transport via diffusion (extracellular to periplasm)
   L-alanine-D-glutamate-meso-2,6-diaminoheptanedioate-D-alanine [extracellular space] ⇌ L-alanine-D-glutamate-meso-2,6-diaminoheptanedioate-D-alanine [periplasm]
   Genes: OAECIDCC_00083 or OAECIDCC_00945 or OAECIDCC_01752 or OAECIDCC_01848 or OAECIDCC_02895 or OAECIDCC_03715
   MetaNetX MNXR95051

21. 5-Dehydro-D-gluconate transport via diffusion (extracellular to periplasm)
   5-Dehydro-D-gluconate [extracellular space] ⇌ 5-Dehydro-D-gluconate [periplasm]
   Genes: OAECIDCC_00083 or OAECIDCC_00945 or OAECIDCC_01752 or OAECIDCC_01848 or OAECIDCC_02895 or OAECIDCC_03715
   MetaNetX MNXR95067

22. 5-Methylthio-D-ribose transport via proton diffusion (extracellular to periplasm)
   5-Methylthio-D-ribose [extracellular space] ⇌ 5-Methylthio-D-ribose [periplasm]
   Genes: OAECIDCC_00945 or OAECIDCC_01752 or OAECIDCC_02895 or OAECIDCC_03715
   Rhea 34955, 34956; MetaNetX MNXR95091

23. 4-aminobutyrate transport via diffusion (extracellular to periplasm)
   4-Aminobutanoate [extracellular space] ⇌ 4-Aminobutanoate [periplasm]
   Genes: OAECIDCC_00083 or OAECIDCC_00945 or OAECIDCC_01752 or OAECIDCC_01848 or OAECIDCC_02895 or OAECIDCC_03715
   Rhea 35035, 35036; MetaNetX MNXR94993

24. Acetoacetate transport via diffusion (extracellular to periplasm)
   Acetoacetate [extracellular space] ⇌ Acetoacetate [periplasm]
   Genes: OAECIDCC_00083 or OAECIDCC_00945 or OAECIDCC_01752 or OAECIDCC_01848 or OAECIDCC_02895 or OAECIDCC_03715
   Rhea 29751, 29752; MetaNetX MNXR95208

25. Acetaldehyde transport via diffusion (extracellular to periplasm)
   Acetaldehyde [extracellular space] ⇌ Acetaldehyde [periplasm]
   Genes: OAECIDCC_00083 or OAECIDCC_00945 or OAECIDCC_01752 or OAECIDCC_01848 or OAECIDCC_02895 or OAECIDCC_03715
   MetaNetX MNXR95212

26. N-acetyl-D-galactosamine 1-phosphate transport via diffusion (extracellular to periplasm)
   N-Acetyl-D-galactosamine 1-phosphate [extracellular space] ⇌ N-Acetyl-D-galactosamine 1-phosphate [periplasm]
   Genes: OAECIDCC_00083 or OAECIDCC_00945 or OAECIDCC_01752 or OAECIDCC_01848 or OAECIDCC_02895 or OAECIDCC_03715
   MetaNetX MNXR95234

27. N-acetyl-D-galactosamine transport via diffusion (extracellular to periplasm)
   N-Acetyl-D-galactosamine [extracellular space] ⇌ N-Acetyl-D-galactosamine [periplasm]
   Genes: OAECIDCC_00083 or OAECIDCC_00945 or OAECIDCC_01752 or OAECIDCC_01848 or OAECIDCC_02895 or OAECIDCC_03715
   MetaNetX MNXR95244

28. N-acetyl-D-glucosamine 1-phosphate transport via diffusion (extracellular to periplasm)
   N-Acetyl-D-glucosamine 1-phosphate [extracellular space] ⇌ N-Acetyl-D-glucosamine 1-phosphate [periplasm]
   Genes: OAECIDCC_00083 or OAECIDCC_00945 or OAECIDCC_01752 or OAECIDCC_01848 or OAECIDCC_02895 or OAECIDCC_03715
   MetaNetX MNXR95246

29. N-Acetyl-D-glucosamine transport via diffusion (extracellular to periplasm)
   N-Acetyl-D-glucosamine [extracellular space] ⇌ N-Acetyl-D-glucosamine [periplasm]
   Genes: OAECIDCC_00083 or OAECIDCC_00945 or OAECIDCC_01752 or OAECIDCC_01848 or OAECIDCC_02895 or OAECIDCC_03715
   MetaNetX MNXR95252

30. N-acetyl-D-mannosamine transport via diffusion (extracellular to periplasm)
   N-Acetyl-D-mannosamine [extracellular space] ⇌ N-Acetyl-D-mannosamine [periplasm]
   Genes: OAECIDCC_00083 or OAECIDCC_00945 or OAECIDCC_01752 or OAECIDCC_01848 or OAECIDCC_02895 or OAECIDCC_03715
   MetaNetX MNXR95277

31. N-acetylmuramate transport via diffusion (extracellular to periplasm)
   N-Acetylmuramate [extracellular space] → N-Acetylmuramate [periplasm]
   Genes: OAECIDCC_00083 or OAECIDCC_00945 or OAECIDCC_01752 or OAECIDCC_01848 or OAECIDCC_02895 or OAECIDCC_03715
   MetaNetX MNXR95279

32. Cisaconitat transport via diffusion extracellular to periplasm
   Cis-Aconitate [extracellular space] ⇌ Cis-Aconitate [periplasm]
   Genes: OAECIDCC_00083 or OAECIDCC_00945 or OAECIDCC_01752 or OAECIDCC_03715
   MetaNetX MNXR95381

33. O-Acetyl-L-serine transport via diffusion (extracellular to periplasm)
   O-Acetyl-L-serine [extracellular space] ⇌ O-Acetyl-L-serine [periplasm]
   Genes: OAECIDCC_00083 or OAECIDCC_00945 or OAECIDCC_01752 or OAECIDCC_01848 or OAECIDCC_02895 or OAECIDCC_03715
   Rhea 29659, 29660; MetaNetX MNXR95416

34. Acetate transport via diffusion (extracellular to periplasm)
   Acetate [extracellular space] ⇌ Acetate [periplasm]
   Genes: OAECIDCC_00083 or OAECIDCC_00615 or OAECIDCC_00945 or OAECIDCC_01752 or OAECIDCC_01848 or OAECIDCC_02895 or OAECIDCC_03715 or OAECIDCC_04660
   Rhea 27814, 27815; MetaNetX MNXR95431

35. Adenine transport via diffusion (extracellular to periplasm)
   Adenine [extracellular space] ⇌ Adenine [periplasm]
   Genes: OAECIDCC_00083 or OAECIDCC_00945 or OAECIDCC_01752 or OAECIDCC_01848 or OAECIDCC_02895 or OAECIDCC_03715
   MetaNetX MNXR95445

36. AEP transport via diffusion extracellular to periplasm
   2-Aminoethylphosphonate [extracellular space] ⇌ 2-Aminoethylphosphonate [periplasm]
   Genes: OAECIDCC_00083 or OAECIDCC_00945 or OAECIDCC_01752 or OAECIDCC_03715
   MetaNetX MNXR95499

37. Agmatine transport via diffusion (extracellular to periplasm)
   Agmatine [extracellular space] ⇌ Agmatine [periplasm]
   Genes: OAECIDCC_00083 or OAECIDCC_00945 or OAECIDCC_01752 or OAECIDCC_01848 or OAECIDCC_02895 or OAECIDCC_03715
   MetaNetX MNXR95556

38. Alpha-ketoglutarate transport via diffusion (extracellular to periplasm)
   2-Oxoglutarate [extracellular space] ⇌ 2-Oxoglutarate [periplasm]
   Genes: OAECIDCC_00083 or OAECIDCC_00945 or OAECIDCC_01752 or OAECIDCC_01848 or OAECIDCC_02895 or OAECIDCC_03715
   MetaNetX MNXR95663

39. D-alanyl-D-alanine (DalaDala) transport via diffusion (extracellular to periplasm)
   D-Alanyl-D-alanine [extracellular space] ⇌ D-Alanyl-D-alanine [periplasm]
   Genes: OAECIDCC_00083 or OAECIDCC_00945 or OAECIDCC_01752 or OAECIDCC_01848 or OAECIDCC_02895 or OAECIDCC_03715
   MetaNetX MNXR95679

40. L-alanine transport via diffusion (extracellular to periplasm)
   L-Alanine [extracellular space] ⇌ L-Alanine [periplasm]
   Genes: OAECIDCC_00083 or OAECIDCC_00945 or OAECIDCC_01752 or OAECIDCC_01848 or OAECIDCC_02895 or OAECIDCC_03715
   MetaNetX MNXR95706

41. Allantoin transport via diffusion (extracellular to periplasm)
   Allantoin [extracellular space] ⇌ Allantoin [periplasm]
   Genes: OAECIDCC_00083 or OAECIDCC_00945 or OAECIDCC_01752 or OAECIDCC_01848 or OAECIDCC_02895 or OAECIDCC_03715
   MetaNetX MNXR95771

42. Allose transport via diffusion (extracellular to periplasm)
   D-Allose [extracellular space] ⇌ D-Allose [periplasm]
   Genes: OAECIDCC_00083 or OAECIDCC_00945 or OAECIDCC_01752 or OAECIDCC_01848 or OAECIDCC_02895 or OAECIDCC_03715
   MetaNetX MNXR95776

43. AMP transport via diffusion (extracellular to periplasm)
   AMP [extracellular space] ⇌ AMP [periplasm]
   Genes: OAECIDCC_00083 or OAECIDCC_00945 or OAECIDCC_01752 or OAECIDCC_01848 or OAECIDCC_02895 or OAECIDCC_03715
   MetaNetX MNXR95830

44. GlcNAc-anhMurNAc transport via diffusion (extracellular to periplasm)
   N-Acetyl-D-glucosamine(anhydrous)N-Acetylmuramic acid [extracellular space] ⇌ N-Acetyl-D-glucosamine(anhydrous)N-Acetylmuramic acid [periplasm]
   Genes: OAECIDCC_00083 or OAECIDCC_00945 or OAECIDCC_01752 or OAECIDCC_01848 or OAECIDCC_02895 or OAECIDCC_03715
   MetaNetX MNXR95839

45. Arbutin transport via diffusion (extracellular to periplasm)
   Arbutin [extracellular space] → Arbutin [periplasm]
   Genes: OAECIDCC_00945 or OAECIDCC_01752 or OAECIDCC_02895 or OAECIDCC_03715
   Rhea 35023, 35024; MetaNetX MNXR95933

46. L-arabinose transport via diffusion (extracellular to periplasm)
   L-Arabinose [extracellular space] ⇌ L-Arabinose [periplasm]
   Genes: OAECIDCC_00083 or OAECIDCC_00945 or OAECIDCC_01752 or OAECIDCC_01848 or OAECIDCC_02895 or OAECIDCC_03715
   MetaNetX MNXR95913

47. L-arginine transport via diffusion (extracellular to periplasm)
   L-Arginine [extracellular space] ⇌ L-Arginine [periplasm]
   Genes: OAECIDCC_00083 or OAECIDCC_00945 or OAECIDCC_01752 or OAECIDCC_01848 or OAECIDCC_02895 or OAECIDCC_03715
   Rhea 32143, 32144; MetaNetX MNXR95951

48. L-ascorbate transport via diffusion (extracellular to periplasm)
   L-Ascorbate [extracellular space] ⇌ L-Ascorbate [periplasm]
   Genes: OAECIDCC_00083 or OAECIDCC_00945 or OAECIDCC_01752 or OAECIDCC_01848 or OAECIDCC_02895 or OAECIDCC_03715
   MetaNetX MNXR138070

49. L-asparagine transport via diffusion (extracellular to periplasm)
   L-Asparagine [extracellular space] ⇌ L-Asparagine [periplasm]
   Genes: OAECIDCC_00083 or OAECIDCC_00945 or OAECIDCC_01752 or OAECIDCC_01848 or OAECIDCC_02895 or OAECIDCC_03715
   MetaNetX MNXR96069

50. Arsenite transport via diffusion (extracellular to periplasm)
   Arsenite [extracellular space] ⇌ Arsenite [periplasm]
   Genes: OAECIDCC_00083 or OAECIDCC_00945 or OAECIDCC_01752 or OAECIDCC_01848 or OAECIDCC_02895 or OAECIDCC_03715
   MetaNetX MNXR96073

51. L-aspartate transport via diffusion (extracellular to periplasm)
   L-Aspartate [extracellular space] ⇌ L-Aspartate [periplasm]
   Genes: OAECIDCC_00083 or OAECIDCC_00945 or OAECIDCC_01752 or OAECIDCC_01848 or OAECIDCC_02895 or OAECIDCC_03715
   MetaNetX MNXR96107

52. Beta-alanine transport via diffusion (extracellular to periplasm)
   Beta-Alanine [extracellular space] ⇌ Beta-Alanine [periplasm]
   Genes: OAECIDCC_00083 or OAECIDCC_00945 or OAECIDCC_01752 or OAECIDCC_01848 or OAECIDCC_02895 or OAECIDCC_03715
   MetaNetX MNXR95682

53. Biotin transport via diffusion (extracellular to periplasm)
   Biotin [extracellular space] ⇌ Biotin [periplasm]
   Genes: OAECIDCC_00945 or OAECIDCC_01752 or OAECIDCC_02895 or OAECIDCC_03715
   Rhea 28458, 28459; MetaNetX MNXR96333

54. Butanesulfonate transport via diffusion (extracellular to periplasm)
   Butanesulfonate [extracellular space] ⇌ Butanesulfonate [periplasm]
   Genes: OAECIDCC_00083 or OAECIDCC_00615 or OAECIDCC_00945 or OAECIDCC_01752 or OAECIDCC_01848 or OAECIDCC_02895 or OAECIDCC_03715 or OAECIDCC_04660
   MetaNetX MNXR96351

55. Butyrate transport via diffusion (extracellular to periplasm)
   Butyrate (n-C4:0) [extracellular space] ⇌ Butyrate (n-C4:0) [periplasm]
   Genes: OAECIDCC_00083 or OAECIDCC_00615 or OAECIDCC_00945 or OAECIDCC_01752 or OAECIDCC_01848 or OAECIDCC_02895 or OAECIDCC_03715 or OAECIDCC_04660
   MetaNetX MNXR96352

56. Calcium (Ca+2) transport via diffusion (extracellular to periplasm), EC 3.6.3.8
   Calcium [extracellular space] ⇌ Calcium [periplasm]
   Genes: OAECIDCC_00083 or OAECIDCC_00615 or OAECIDCC_00945 or OAECIDCC_01752 or OAECIDCC_01848 or OAECIDCC_02895 or OAECIDCC_03715 or OAECIDCC_04660
   Rhea 29671, 29672; MetaNetX MNXR96436

57. Cadmium (Cd+2) transport via diffusion (extracellular to periplasm)
   Cadmium [extracellular space] ⇌ Cadmium [periplasm]
   Genes: OAECIDCC_00083 or OAECIDCC_00615 or OAECIDCC_00945 or OAECIDCC_01752 or OAECIDCC_01848 or OAECIDCC_02895 or OAECIDCC_03715 or OAECIDCC_04660
   Rhea 28707, 28708; MetaNetX MNXR96499

58. L-Cysteinylglycine transport via diffusion (extracellular to periplasm)
   Cys Gly [extracellular space] ⇌ Cys Gly [periplasm]
   Genes: OAECIDCC_00083 or OAECIDCC_00945 or OAECIDCC_01752 or OAECIDCC_01848 or OAECIDCC_02895 or OAECIDCC_03715
   MetaNetX MNXR96658

59. Choline transport via diffusion (extracellular to periplasm)
   Choline [extracellular space] ⇌ Choline [periplasm]
   Genes: OAECIDCC_00083 or OAECIDCC_00945 or OAECIDCC_01752 or OAECIDCC_01848 or OAECIDCC_02895 or OAECIDCC_03715
   Rhea 32751, 32752; MetaNetX MNXR96693

60. Chitobiose transport via diffusion (extracellular to periplasm)
   N,N'-diacetylchitobiose [extracellular space] ⇌ N,N'-diacetylchitobiose [periplasm]
   Genes: OAECIDCC_00945 or OAECIDCC_01752 or OAECIDCC_02895 or OAECIDCC_03715 or OAECIDCC_03874
   MetaNetX MNXR138171

61. Citrate transport via diffusion (extracellular to periplasm)
   Citrate [extracellular space] ⇌ Citrate [periplasm]
   Genes: OAECIDCC_00083 or OAECIDCC_00945 or OAECIDCC_01752 or OAECIDCC_01848 or OAECIDCC_02895 or OAECIDCC_03715
   Rhea 33183, 33184; MetaNetX MNXR96756

62. Cellobiose transport transport via diffusion extracellular to periplasm
   Cellobiose [extracellular space] ⇌ Cellobiose [periplasm]
   Genes: OAECIDCC_00945 or OAECIDCC_01752 or OAECIDCC_02895 or OAECIDCC_03715
   MetaNetX MNXR96760

63. Chloride (Cl-1) transport via diffusion (extracellular to periplasm)
   Chloride [extracellular space] ⇌ Chloride [periplasm]
   Genes: OAECIDCC_00083 or OAECIDCC_00615 or OAECIDCC_00945 or OAECIDCC_01752 or OAECIDCC_01848 or OAECIDCC_02895 or OAECIDCC_03715 or OAECIDCC_04660
   Rhea 29823, 29824; MetaNetX MNXR96797

64. CMP transport via diffusion (extracellular to periplasm)
   CMP [extracellular space] ⇌ CMP [periplasm]
   Genes: OAECIDCC_00083 or OAECIDCC_00945 or OAECIDCC_01752 or OAECIDCC_01848 or OAECIDCC_02895 or OAECIDCC_03715
   MetaNetX MNXR96806

65. Chloramphenicol transport via diffusion (extracellular to periplasm)
   Chloramphenicol [extracellular space] ⇌ Chloramphenicol [periplasm]
   Genes: OAECIDCC_00945 or OAECIDCC_01752 or OAECIDCC_02895 or OAECIDCC_03715
   Rhea 35287, 35288; MetaNetX MNXR96808

66. CO2 transport via diffusion (extracellular to periplasm)
   CO2 [extracellular space] ⇌ CO2 [periplasm]
   Genes: OAECIDCC_00083 or OAECIDCC_00615 or OAECIDCC_00945 or OAECIDCC_01752 or OAECIDCC_01848 or OAECIDCC_02895 or OAECIDCC_03715 or OAECIDCC_04660 (can also be spontaneous)
   MetaNetX MNXR96810

67. Cobalt (Co+2) transport via diffusion (extracellular to periplasm)
   Co2+ [extracellular space] ⇌ Co2+ [periplasm]
   Genes: OAECIDCC_00083 or OAECIDCC_00615 or OAECIDCC_00945 or OAECIDCC_01752 or OAECIDCC_01848 or OAECIDCC_02895 or OAECIDCC_03715 or OAECIDCC_04660
   Rhea 28578, 28579; MetaNetX MNXR96821

68. L-carnitine transport via diffusion (extracellular to periplasm)
   L-Carnitine [extracellular space] ⇌ L-Carnitine [periplasm]
   Genes: OAECIDCC_00083 or OAECIDCC_00945 or OAECIDCC_01752 or OAECIDCC_01848 or OAECIDCC_02895 or OAECIDCC_03715
   Rhea 34959, 34960; MetaNetX MNXR96906

69. Cytosine transport via diffusion (extracellular to periplasm)
   Cytosine [extracellular space] ⇌ Cytosine [periplasm]
   Genes: OAECIDCC_00083 or OAECIDCC_00945 or OAECIDCC_01752 or OAECIDCC_01848 or OAECIDCC_02895 or OAECIDCC_03715
   MetaNetX MNXR96928

70. Copper (Cu+2) transport via diffusion (extracellular to periplasm)
   Copper [extracellular space] ⇌ Copper [periplasm]
   Genes: OAECIDCC_00083 or OAECIDCC_00615 or OAECIDCC_00945 or OAECIDCC_01752 or OAECIDCC_01848 or OAECIDCC_02895 or OAECIDCC_03715 or OAECIDCC_04660
   Rhea 28703, 28704; MetaNetX MNXR96951

71. Copper (Cu+1) transport via diffusion (extracellular to periplasm)
   Cu+ [extracellular space] ⇌ Cu+ [periplasm]
   Genes: OAECIDCC_00083 or OAECIDCC_00615 or OAECIDCC_00945 or OAECIDCC_01752 or OAECIDCC_01848 or OAECIDCC_02895 or OAECIDCC_03715 or OAECIDCC_04660
   MetaNetX MNXR96954

72. Cyanide transport via diffusion (extracellular to periplasm)
   Hydrogen cyanide [extracellular space] ⇌ Hydrogen cyanide [periplasm]
   Genes: OAECIDCC_00083 or OAECIDCC_00945 or OAECIDCC_01752 or OAECIDCC_01848 or OAECIDCC_02895 or OAECIDCC_03715
   MetaNetX MNXR96957

73. D-cysteine transport via diffusion (extracellular to periplasm)
   D-Cysteine [extracellular space] ⇌ D-Cysteine [periplasm]
   Genes: OAECIDCC_00083 or OAECIDCC_00945 or OAECIDCC_01752 or OAECIDCC_01848 or OAECIDCC_02895 or OAECIDCC_03715
   MetaNetX MNXR96997

74. L-cysteine transport via diffusion (extracellular to periplasm)
   L-Cysteine [extracellular space] ⇌ L-Cysteine [periplasm]
   Genes: OAECIDCC_00083 or OAECIDCC_00945 or OAECIDCC_01752 or OAECIDCC_01848 or OAECIDCC_02895 or OAECIDCC_03715
   Rhea 29655, 29656; MetaNetX MNXR97029

75. Cytidine transport via diffusion (extracellular to periplasm)
   Cytidine [extracellular space] ⇌ Cytidine [periplasm]
   Genes: OAECIDCC_00083 or OAECIDCC_00945 or OAECIDCC_01752 or OAECIDCC_01848 or OAECIDCC_02895 or OAECIDCC_03715
   MetaNetX MNXR97043

76. D-Alanine transport via diffusion (extracellular to periplasm)
   D-Alanine [extracellular space] ⇌ D-Alanine [periplasm]
   Genes: OAECIDCC_00083 or OAECIDCC_00945 or OAECIDCC_01752 or OAECIDCC_01848 or OAECIDCC_02895 or OAECIDCC_03715
   MetaNetX MNXR95702

77. DAMP transport via diffusion (extracellular to periplasm)
   DAMP [extracellular space] ⇌ DAMP [periplasm]
   Genes: OAECIDCC_00083 or OAECIDCC_00945 or OAECIDCC_01752 or OAECIDCC_01848 or OAECIDCC_02895 or OAECIDCC_03715
   MetaNetX MNXR97136

78. 1,5-Diaminopentane transport via diffusion (extracellular to periplasm)
   1,5-Diaminopentane [extracellular space] ⇌ 1,5-Diaminopentane [periplasm]
   Genes: OAECIDCC_00083 or OAECIDCC_00945 or OAECIDCC_01752 or OAECIDCC_01848 or OAECIDCC_02895 or OAECIDCC_03715
   MetaNetX MNXR97147

79. D-arabinose transport via diffusion (extracellular to periplasm)
   D Arabinose [extracellular space] ⇌ D Arabinose [periplasm]
   Genes: OAECIDCC_00945 or OAECIDCC_01752 or OAECIDCC_02895 or OAECIDCC_03715
   MetaNetX MNXR95912

80. Decanoate transport via diffusion (extracellular to periplasm)
   Decanoate (n-C10:0) [extracellular space] ⇌ Decanoate (n-C10:0) [periplasm]
   Genes: OAECIDCC_00083 or OAECIDCC_00945 or OAECIDCC_01752 or OAECIDCC_01848 or OAECIDCC_02895 or OAECIDCC_03715
   MetaNetX MNXR97181

81. DCMP transport via diffusion (extracellular to periplasm)
   DCMP [extracellular space] ⇌ DCMP [periplasm]
   Genes: OAECIDCC_00083 or OAECIDCC_00945 or OAECIDCC_01752 or OAECIDCC_01848 or OAECIDCC_02895 or OAECIDCC_03715
   MetaNetX MNXR97186

82. 2-dehydro-3-deoxy-D-gluconate transport via diffusion (extracellular to periplasm)
   2-Dehydro-3-deoxy-D-gluconate [extracellular space] ⇌ 2-Dehydro-3-deoxy-D-gluconate [periplasm]
   Genes: OAECIDCC_00083 or OAECIDCC_00945 or OAECIDCC_01752 or OAECIDCC_01848 or OAECIDCC_02895 or OAECIDCC_03715
   MetaNetX MNXR138208

83. DGMP transport via diffusion (extracellular to periplasm)
   DGMP [extracellular space] ⇌ DGMP [periplasm]
   Genes: OAECIDCC_00083 or OAECIDCC_00945 or OAECIDCC_01752 or OAECIDCC_01848 or OAECIDCC_02895 or OAECIDCC_03715
   MetaNetX MNXR97322

84. Deoxyguanosine transport via diffusion (extracellular to periplasm)
   Deoxyguanosine [extracellular space] ⇌ Deoxyguanosine [periplasm]
   Genes: OAECIDCC_00083 or OAECIDCC_00945 or OAECIDCC_01752 or OAECIDCC_01848 or OAECIDCC_02895 or OAECIDCC_03715
   MetaNetX MNXR97324

85. Dihydroxyacetone transport via diffusion (extracellular to periplasm)
   Dihydroxyacetone [extracellular space] ⇌ Dihydroxyacetone [periplasm]
   Genes: OAECIDCC_00083 or OAECIDCC_00945 or OAECIDCC_01752 or OAECIDCC_01848 or OAECIDCC_02895 or OAECIDCC_03715
   MetaNetX MNXR97367

86. DIMP transport via diffusion (extracellular to periplasm)
   DIMP C10H12N4O7P [extracellular space] ⇌ DIMP C10H12N4O7P [periplasm]
   Genes: OAECIDCC_00083 or OAECIDCC_00945 or OAECIDCC_01752 or OAECIDCC_01848 or OAECIDCC_02895 or OAECIDCC_03715
   MetaNetX MNXR97463

87. Deoxyinosine transport via diffusion (extracellular to periplasm)
   Deoxyinosine [extracellular space] ⇌ Deoxyinosine [periplasm]
   Genes: OAECIDCC_00083 or OAECIDCC_00945 or OAECIDCC_01752 or OAECIDCC_01848 or OAECIDCC_02895 or OAECIDCC_03715
   MetaNetX MNXR97466

88. Dimethyl sulfoxide transport via diffusion (extracellular to periplasm)
   Dimethyl sulfoxide [extracellular space] ⇌ Dimethyl sulfoxide [periplasm]
   Genes: OAECIDCC_00083 or OAECIDCC_00945 or OAECIDCC_01752 or OAECIDCC_01848 or OAECIDCC_02895 or OAECIDCC_03715
   Rhea 29699, 29700; MetaNetX MNXR97533

89. Dimethyl sulfide transport via diffusion (extracellular to periplasm)
   Dimethyl sulfide [extracellular space] ⇌ Dimethyl sulfide [periplasm]
   Genes: OAECIDCC_00083 or OAECIDCC_00945 or OAECIDCC_01752 or OAECIDCC_01848 or OAECIDCC_02895 or OAECIDCC_03715
   MetaNetX MNXR97534

90. Dopamine transport via diffusion (extracellular to periplasm)
   Dopamine [extracellular space] ⇌ Dopamine [periplasm]
   Genes: OAECIDCC_00083 or OAECIDCC_00945 or OAECIDCC_01752 or OAECIDCC_01848 or OAECIDCC_02895 or OAECIDCC_03715
   MetaNetX MNXR97758

91. Doxorubicin transport via diffusion (extracellular to periplasm)
   Doxorubicin [extracellular space] ⇌ Doxorubicin [periplasm]
   Genes: OAECIDCC_00945 or OAECIDCC_01752 or OAECIDCC_02895 or OAECIDCC_03715
   Rhea 35079, 35080; MetaNetX MNXR97760

92. Deoxyribose transport via diffusion extracellular to periplasm
   Deoxyribose [extracellular space] ⇌ Deoxyribose [periplasm]
   Genes: OAECIDCC_00083 or OAECIDCC_00945 or OAECIDCC_01752 or OAECIDCC_03715
   MetaNetX MNXR97783

93. D-serine transport via diffusion (extracellular to periplasm)
   D-Serine [extracellular space] ⇌ D-Serine [periplasm]
   Genes: OAECIDCC_00083 or OAECIDCC_00945 or OAECIDCC_01752 or OAECIDCC_01848 or OAECIDCC_02895 or OAECIDCC_03715
   Rhea 29455, 29456; MetaNetX MNXR97799

94. DTMP transport via diffusion (extracellular to periplasm)
   DTMP [extracellular space] ⇌ DTMP [periplasm]
   Genes: OAECIDCC_00083 or OAECIDCC_00945 or OAECIDCC_01752 or OAECIDCC_01848 or OAECIDCC_02895 or OAECIDCC_03715
   MetaNetX MNXR97806

95. DUMP transport via diffusion (extracellular to periplasm)
   DUMP [extracellular space] ⇌ DUMP [periplasm]
   Genes: OAECIDCC_00083 or OAECIDCC_00945 or OAECIDCC_01752 or OAECIDCC_01848 or OAECIDCC_02895 or OAECIDCC_03715
   MetaNetX MNXR97813

Subsystem: Transport, Outer Membrane Porin